Cardiolipin Biosynthesis CL(a-13:0/i-14:0/i-17:0/18:2(9Z,11Z))[rac] (SMP0559915)

Organism: Bos taurus
Category: Metabolite Pathway / Metabolic
Propagated by homology from SMP0389467

Summary:
Cardiolipin (CL) is an important component of the inner mitochondrial membrane where it constitutes about 20% of the total lipid composition. It is essential for the optimal function of numerous enzymes that are involved in mitochondrial energy metabolism (Wikipedia). Cardiolipin biosynthesis occurs mainly in the mitochondria, but there also exists an alternative synthesis route for CDP-diacylglycerol that takes place in the endoplasmic reticulum. This second route may supplement this pathway. All membrane-localized enzymes are coloured dark green in the image. First, dihydroxyacetone phosphate (or glycerone phosphate) from glycolysis is used by the cytosolic enzyme glycerol-3-phosphate dehydrogenase [NAD(+)] to synthesize sn-glycerol 3-phosphate. Second, the mitochondrial outer membrane enzyme glycerol-3-phosphate acyltransferase esterifies an acyl-group to the sn-1 position of sn-glycerol 3-phosphate to form 1-acyl-sn-glycerol 3-phosphate (lysophosphatidic acid or LPA). Third, the enzyme 1-acyl-sn-glycerol-3-phosphate acyltransferase converts LPA into phosphatidic acid (PA or 1,2-diacyl-sn-glycerol 3-phosphate) by esterifying an acyl-group to the sn-2 position of the glycerol backbone. PA is then transferred to the inner mitochondrial membrane to continue cardiolipin synthesis. Fourth, magnesium-dependent phosphatidate cytidylyltransferase catalyzes the conversion of PA into CDP-diacylglycerol. Fifth, CDP-diacylglycerol--glycerol-3-phosphate 3-phosphatidyltransferase synthesizes phosphatidylglycerophosphate (PGP). Sixth, phosphatidylglycerophosphatase and protein-tyrosine phosphatase dephosphorylates PGP to form phosphatidylglycerol (PG). Last, cardiolipin synthase catalyzes the synthesis of cardiolipin by transferring a phosphatidyl group from a second CDP-diacylglycerol to PG. It requires a divalent metal cation cofactor.

Proteins:
Glycerol-3-phosphate dehydrogenase [NAD(+)], cytoplasmic (GPD1, Q5EA88); Glycerol-3-phosphate dehydrogenase [NAD(+)], cytoplasmic (GPD1, Q2HJE6); Phosphatidate cytidylyltransferase 2 (CDS2, A0JNC1); CDP-diacylglycerol--glycerol-3-phosphate 3-phosphatidyltransferase, mitochondrial (PGS1, Q2KJ28); Glycerol-3-phosphate acyltransferase; 1-Acyl-sn-glycerol-3-phosphate acyltransferase epsilon; Phosphatidylglycerophosphatase and protein-tyrosine phosphatase 1; Cardiolipin synthase

Genes in the diagram:
GPAM, AGPAT4, PTPMT1, CRLS1

Metabolites:
Anteisotridecanoyl-CoA; CDP-DG(a-13:0/i-14:0); CDP-DG(i-17:0/18:2(9Z,11Z)); Coenzyme A; Cytidine monophosphate; Cytidine triphosphate; Dihydroxyacetone phosphate; Glycerol 3-phosphate; Hydrogen Ion; Isotetradecanoyl-CoA; LysoPA(a-13:0/0:0); NAD; NADH; PA(a-13:0/i-14:0); PG(16:0/16:0); PGP(a-13:0/i-14:0); Phosphate; Pyrophosphate; Water

Reactions among these elements:
1. Dihydroxyacetone phosphate + NADH => Glycerol 3-phosphate + NAD; catalyst: Glycerol-3-phosphate dehydrogenase [NAD(+)], cytoplasmic (GPD1)
2. Anteisotridecanoyl-CoA + Glycerol 3-phosphate => Coenzyme A + LysoPA(a-13:0/0:0); catalyst: Glycerol-3-phosphate acyltransferase
3. LysoPA(a-13:0/0:0) + Isotetradecanoyl-CoA => PA(a-13:0/i-14:0) + Coenzyme A; catalyst: 1-Acyl-sn-glycerol-3-phosphate acyltransferase epsilon
4. Cytidine triphosphate + PA(a-13:0/i-14:0) => Pyrophosphate + CDP-DG(a-13:0/i-14:0); catalyst: Phosphatidate cytidylyltransferase 2
5. CDP-DG(a-13:0/i-14:0) + Glycerol 3-phosphate => PGP(a-13:0/i-14:0) + Cytidine monophosphate; catalyst: CDP-diacylglycerol--glycerol-3-phosphate 3-phosphatidyltransferase, mitochondrial

References:
PMID 16305752, PMID 16276094, PMID 19393038